Fluorobenzoate degradation in Escherichia coli AD30
Subsystem of AGORA2 Escherichia coli AD30, a genome-scale metabolic model of Escherichia coli AD30, version 2.01. It holds 3 reactions and 1 gene.

1. 3-fluorocyclohexadiene-cis,cis-1,2-diol-1-carboxylate:NAD+oxidoreductase (decarboxylating)
   3-Fluorocyclohexadiene-cis,cis-1,2-diol-1-carboxylate + NAD+ => 3-Fluorocatechol + CO2 + NADH  (cytosol)
   Genes: WP_000347633.1

2. 4-fluorocyclohexadiene-cis,cis-1,2-diol-1-carboxylate:NAD+oxidoreductase (decarboxylating)
   4-Fluorocyclohexadiene-cis,cis-1,2-diol-1-carboxylate + NAD+ <=> 4-Fluorocatechol + CO2 + NADH  (cytosol)
   Genes: WP_000347633.1

3. 5-Fluorocyclohexadiene-cis,cis-1,2-diol-1-carboxylate:NAD+oxidoreductase (decarboxylating)
   5-Fluorocyclohexadiene-cis,cis-1,2-diol-1-carboxylate + NAD+ <=> 4-Fluorocatechol + CO2 + NADH  (cytosol)
   Genes: WP_000347633.1